Pyruvate metabolism in Campylobacter curvus 525 92
Subsystem of EMBL GEMs Campylobacter curvus 525 92, a genome-scale metabolic model of Campylobacter curvus 525 92. It holds 6 reactions and 4 genes.
The model file names no subsystems; reactions are grouped by the subsystem or pathway that their identifiers have in BiGG, VMH, KEGG or MetaCyc, so a group may be only a fragment of its pathway.

- Acetate + ATP <-> Acetyl phosphate + ADP in the cytosol. Acetate kinase (EC 2.7.2.15), encoded by WP_011992266.1.
- Acetyl-CoA + Phosphate <-> Acetyl phosphate + CoA in the cytosol. Phosphotransacetylase (EC 2.3.1.8), encoded by WP_011992267.1.
- Ethanol + NAD+ <-> Acetaldehyde + H+ + NADH in the cytosol. Alcohol dehydrogenase (ethanol) (EC 1.1.1.71), no gene assigned.
- L-Lactate <-> D-Lactate in the cytosol. Lactate racemase (EC 5.1.2.1), encoded by WP_009649339.1.
- H+ + Oxaloacetate -> CO2 + Pyruvate in the cytosol. Oxaloacetate decarboxylase (EC 4.1.1.3), encoded by WP_011992011.1.
- H+ + H2O + 1.5 O2 + Phosphate + Pyruvate -> Acetyl phosphate + CO2 + 2 Hydrogen peroxide in the cytosol. Pyruvate Oxidase (2), no gene assigned.